One subsystem of Lactobacillus sp. UMNPBX13 (Tjmoutinho/Lactobacillus), a genome-scale metabolic model of Lactobacillus sp. UMNPBX13: 7 reactions and 9 genes.
The model file names no subsystems; reactions are grouped by the subsystem or pathway that their identifiers have in BiGG, VMH, KEGG or MetaCyc, so a group may be only a fragment of its pathway.

1. D-xylose aldose-ketose-isomerase, EC 5.3.1.5
   Xylose <=> D-Lyxulose  (cytosol)
   Genes: 2042034_._3_._peg_._350

2. ATP:D-xylulose 5-phosphotransferase, EC 2.7.1.17
   ATP + D-Lyxulose <=> ADP + H+ + D-Xylulose5-phosphate  (cytosol)
   Genes: 2042034_._3_._peg_._1806

3. UTP:alpha-D-glucose-1-phosphate uridylyltransferase, EC 2.7.7.9
   UTP + Glucose-1-phosphate <=> PPi + UDP-glucose  (cytosol)
   Genes: 2042034_._3_._peg_._283

4. L-ribulose-5-phosphate 3-epimerase, EC 5.-.-.-, 5.1.3.1, 5.1.3.22
   L-ribulose-5-phosphate <=> L-Xylulose 5-phosphate  (cytosol)
   Genes: 2042034_._3_._peg_._555

5. L-Arabitol:NADP+ 1-oxidoreductase, EC 1.1.1.21
   NADP + L-Lyxitol <=> NADPH + H+ + L-Arabinose  (cytosol)
   Genes: 2042034_._3_._peg_._1095 or 2042034_._3_._peg_._1507 or 2042034_._3_._peg_._1962

6. L-Arabinose aldose-ketose-isomerase, EC 5.3.1.4
   L-Arabinose <=> L-Ribulose  (cytosol)
   Genes: 2042034_._3_._peg_._2015

7. L-xylulose 1-phosphate glycolaldehyde-lyase (glycerone-phosphate-forming), EC 4.1.2.19
   L-Xylulose 1-phosphate <=> Glycerone-phosphate + Glycolaldehyde  (cytosol)
   Genes: 2042034_._3_._peg_._395

Subsystem: Pentose and glucuronate interconversions